A KEGG organism pathway
Organism: Glycomyces sp. TRM65418 (Prokaryotes > Bacteria > Actinomycetota > Glycomyces)
Derived from the reference map by orthology, which does not show that the pathway is active here.

Reaction sequence 1 (genes listed for only part of it):
(1) Palmitoyl-CoA => trans-Hexadec-2-enoyl-CoA. Palmitoyl-CoA + FAD <=> trans-Hexadec-2-enoyl-CoA + FADH2 (R01279, EC 1.3.8.7). Catalysed by acyl-CoA dehydrogenase: K3N28_09025.
(2) trans-Hexadec-2-enoyl-CoA <=> (S)-3-Hydroxyhexadecanoyl-CoA. Reaction R04738. No gene is listed for this step.
(3) (S)-3-Hydroxyhexadecanoyl-CoA <=> 3-Oxopalmitoyl-CoA. Reaction R04737. No gene is listed for this step.
(4) 3-Oxopalmitoyl-CoA <=> Tetradecanoyl-CoA + Acetyl-CoA. Tetradecanoyl-CoA + Acetyl-CoA <=> CoA + 3-Oxopalmitoyl-CoA (R03991, EC 2.3.1.16). Catalysed by acetyl-CoA acyltransferase: K3N28_17005, K3N28_17465.
(5) Tetradecanoyl-CoA => trans-Tetradec-2-enoyl-CoA. Tetradecanoyl-CoA + FAD <=> trans-Tetradec-2-enoyl-CoA + FADH2 (R03990, EC 1.3.8.7). Catalysed by acyl-CoA dehydrogenase: K3N28_09025.
(6) trans-Tetradec-2-enoyl-CoA <=> (S)-3-Hydroxytetradecanoyl-CoA. Reaction R04740. No gene is listed for this step.
(7) (S)-3-Hydroxytetradecanoyl-CoA <=> 3-Oxotetradecanoyl-CoA. Reaction R04739. No gene is listed for this step.
(8) 3-Oxotetradecanoyl-CoA <=> Lauroyl-CoA + Acetyl-CoA. Lauroyl-CoA + Acetyl-CoA <=> CoA + 3-Oxotetradecanoyl-CoA (R03858, EC 2.3.1.16). Catalysed by acetyl-CoA acyltransferase: K3N28_17005, K3N28_17465.
(9) Lauroyl-CoA => 2-trans-Dodecenoyl-CoA. Lauroyl-CoA + FAD <=> 2-trans-Dodecenoyl-CoA + FADH2 (R03857, EC 1.3.8.7). Catalysed by acyl-CoA dehydrogenase: K3N28_09025.
(10) 2-trans-Dodecenoyl-CoA <=> (S)-3-Hydroxydodecanoyl-CoA. Reaction R04170. No gene is listed for this step.
(11) (S)-3-Hydroxydodecanoyl-CoA <=> 3-Oxododecanoyl-CoA. Reaction R04741. No gene is listed for this step.
(12) 3-Oxododecanoyl-CoA <=> Decanoyl-CoA + Acetyl-CoA. Decanoyl-CoA + Acetyl-CoA <=> CoA + 3-Oxododecanoyl-CoA (R04742, EC 2.3.1.16). Catalysed by acetyl-CoA acyltransferase: K3N28_17005, K3N28_17465.
(13) Decanoyl-CoA => trans-Dec-2-enoyl-CoA. Decanoyl-CoA + FAD <=> trans-Dec-2-enoyl-CoA + FADH2 (R04754, EC 1.3.8.7). Catalysed by acyl-CoA dehydrogenase: K3N28_09025.
(14) trans-Dec-2-enoyl-CoA <=> (S)-Hydroxydecanoyl-CoA. Reaction R04744. No gene is listed for this step.
(15) (S)-Hydroxydecanoyl-CoA <=> 3-Oxodecanoyl-CoA. Reaction R04743. No gene is listed for this step.
(16) 3-Oxodecanoyl-CoA <=> Octanoyl-CoA + Acetyl-CoA. Octanoyl-CoA + Acetyl-CoA <=> CoA + 3-Oxodecanoyl-CoA (R03778, EC 2.3.1.16). Catalysed by acetyl-CoA acyltransferase: K3N28_17005, K3N28_17465.
(17) Octanoyl-CoA => trans-Oct-2-enoyl-CoA. Octanoyl-CoA + FAD <=> trans-Oct-2-enoyl-CoA + FADH2 (R03777, EC 1.3.8.7). Catalysed by acyl-CoA dehydrogenase: K3N28_09025.
(18) trans-Oct-2-enoyl-CoA <=> (S)-3-Hydroxyoctanoyl-CoA. Reaction R04746. No gene is listed for this step.
(19) (S)-3-Hydroxyoctanoyl-CoA <=> 3-Oxooctanoyl-CoA. Reaction R04745. No gene is listed for this step.
(20) 3-Oxooctanoyl-CoA <=> Hexanoyl-CoA + Acetyl-CoA. Hexanoyl-CoA + Acetyl-CoA <=> CoA + 3-Oxooctanoyl-CoA (R04747, EC 2.3.1.16). Catalysed by acetyl-CoA acyltransferase: K3N28_17005, K3N28_17465.
(21) Hexanoyl-CoA => trans-Hex-2-enoyl-CoA. Hexanoyl-CoA + FAD <=> trans-Hex-2-enoyl-CoA + FADH2 (R04751, EC 1.3.8.7). Catalysed by acyl-CoA dehydrogenase: K3N28_09025.
(22) trans-Hex-2-enoyl-CoA <=> (S)-Hydroxyhexanoyl-CoA. Reaction R04749. No gene is listed for this step.
(23) (S)-Hydroxyhexanoyl-CoA <=> 3-Oxohexanoyl-CoA. Reaction R04748. No gene is listed for this step.
(24) 3-Oxohexanoyl-CoA <=> Butanoyl-CoA + Acetyl-CoA. Acetyl-CoA + Butanoyl-CoA <=> CoA + 3-Oxohexanoyl-CoA (R01177, EC 2.3.1.16, 2.3.1.9). Catalysed by acetyl-CoA C-acetyltransferase: K3N28_09005, K3N28_21810; acetyl-CoA acyltransferase: K3N28_17005, K3N28_17465.
(25) Butanoyl-CoA <=> Crotonoyl-CoA. Butanoyl-CoA + FAD <=> FADH2 + Crotonoyl-CoA (R01175, EC 1.3.8.7). Catalysed by acyl-CoA dehydrogenase: K3N28_09025.
(26) Crotonoyl-CoA <=> (S)-3-Hydroxybutanoyl-CoA. Reaction R03026. No gene is listed for this step.
(27) (S)-3-Hydroxybutanoyl-CoA <=> Acetoacetyl-CoA. Reaction R01975. No gene is listed for this step.
(28) Acetoacetyl-CoA <=> Acetyl-CoA. 2 Acetyl-CoA <=> CoA + Acetoacetyl-CoA (R00238, EC 2.3.1.16, 2.3.1.9). Catalysed by acetyl-CoA C-acetyltransferase: K3N28_09005, K3N28_21810; acetyl-CoA acyltransferase: K3N28_17005, K3N28_17465.

Reaction sequence 2 (genes listed for only part of it):
(1) Acetyl-CoA => Malonyl-CoA. ATP + Acetyl-CoA + HCO3- <=> ADP + Orthophosphate + Malonyl-CoA (R00742, EC 6.4.1.2). Catalysed by acetyl-CoA/propionyl-CoA/long-chain acyl-CoA carboxylase, biotin carboxylase, biotin carboxyl carrier protein: K3N28_06570.
(2) Malonyl-CoA => Malonyl-[acyl-carrier protein]. Malonyl-CoA + Acyl-carrier protein <=> CoA + Malonyl-[acyl-carrier protein] (R01626, EC 2.3.1.39). Catalysed by [acyl-carrier-protein] S-malonyltransferase: K3N28_02645.
(3) From the substrate of step 1: Acetyl-CoA => Acetyl-[acyl-carrier protein]. Reaction R01624. No gene is listed for this step.
(4) Acetyl-[acyl-carrier protein] + Malonyl-[acyl-carrier protein] => Acetoacetyl-[acp]. Acetyl-[acyl-carrier protein] + Malonyl-[acyl-carrier protein] <=> Acetoacetyl-[acp] + CO2 + Acyl-carrier protein (R04355, EC 2.3.1.179). Catalysed by 3-oxoacyl-[acyl-carrier-protein] synthase II: fabF (K3N28_02660).
- Alternative to steps 3-4: Acetyl-CoA + Malonyl-[acyl-carrier protein] => Acetoacetyl-[acp]. Acetyl-CoA + Malonyl-[acyl-carrier protein] <=> Acetoacetyl-[acp] + CoA + CO2 (R10707, EC 2.3.1.180). Catalysed by 3-oxoacyl-[acyl-carrier-protein] synthase III: K3N28_02650, K3N28_08300, K3N28_15730.

Further reactions:
- Acetoacetyl-[acp] => (3R)-3-Hydroxybutanoyl-[acyl-carrier protein]. (3R)-3-Hydroxybutanoyl-[acyl-carrier protein] + NADP+ <=> Acetoacetyl-[acp] + NADPH + H+ (R04533, EC 1.1.1.100). Catalysed by 3-oxoacyl-[acyl-carrier protein] reductase: K3N28_07280, fabG (K3N28_08995), K3N28_20545.
- Butyryl-[acp] + Malonyl-[acyl-carrier protein] => 3-Oxohexanoyl-[acp]. Butyryl-[acp] + Malonyl-[acyl-carrier protein] <=> 3-Oxohexanoyl-[acp] + CO2 + Acyl-carrier protein (R04952, EC 2.3.1.179). Catalysed by 3-oxoacyl-[acyl-carrier-protein] synthase II: fabF.
- 3-Oxohexanoyl-[acp] => (3R)-3-Hydroxyhexanoyl-[acyl-carrier protein]. (3R)-3-Hydroxyhexanoyl-[acyl-carrier protein] + NADP+ <=> 3-Oxohexanoyl-[acp] + NADPH + H+ (R04953, EC 1.1.1.100). Catalysed by 3-oxoacyl-[acyl-carrier protein] reductase: K3N28_07280, fabG, K3N28_20545.
- Hexanoyl-[acp] + Malonyl-[acyl-carrier protein] => 3-Oxooctanoyl-[acp]. Hexanoyl-[acp] + Malonyl-[acyl-carrier protein] <=> 3-Oxooctanoyl-[acp] + CO2 + Acyl-carrier protein (R04957, EC 2.3.1.179). Catalysed by 3-oxoacyl-[acyl-carrier-protein] synthase II: fabF.
- 3-Oxooctanoyl-[acp] => (3R)-3-Hydroxyoctanoyl-[acyl-carrier protein]. (3R)-3-Hydroxyoctanoyl-[acyl-carrier protein] + NADP+ <=> 3-Oxooctanoyl-[acp] + NADPH + H+ (R04536, EC 1.1.1.100). Catalysed by 3-oxoacyl-[acyl-carrier protein] reductase: K3N28_07280, fabG, K3N28_20545.
- Octanoyl-[acp] + Malonyl-[acyl-carrier protein] => 3-Oxodecanoyl-[acp]. Octanoyl-[acp] + Malonyl-[acyl-carrier protein] <=> 3-Oxodecanoyl-[acp] + CO2 + Acyl-carrier protein (R04960, EC 2.3.1.179). Catalysed by 3-oxoacyl-[acyl-carrier-protein] synthase II: fabF.
- 3-Oxodecanoyl-[acp] => (3R)-3-Hydroxydecanoyl-[acyl-carrier protein]. (3R)-3-Hydroxydecanoyl-[acyl-carrier protein] + NADP+ <=> 3-Oxodecanoyl-[acp] + NADPH (R04534, EC 1.1.1.100). Catalysed by 3-oxoacyl-[acyl-carrier protein] reductase: K3N28_07280, fabG, K3N28_20545.
- Decanoyl-[acp] + Malonyl-[acyl-carrier protein] => 3-Oxododecanoyl-[acp]. Decanoyl-[acp] + Malonyl-[acyl-carrier protein] <=> 3-Oxododecanoyl-[acp] + CO2 + Acyl-carrier protein (R04963, EC 2.3.1.179). Catalysed by 3-oxoacyl-[acyl-carrier-protein] synthase II: fabF.
- 3-Oxododecanoyl-[acp] => (3R)-3-Hydroxydodecanoyl-[acyl-carrier protein]. (3R)-3-Hydroxydodecanoyl-[acyl-carrier protein] + NADP+ <=> 3-Oxododecanoyl-[acp] + NADPH + H+ (R04964, EC 1.1.1.100). Catalysed by 3-oxoacyl-[acyl-carrier protein] reductase: K3N28_07280, fabG, K3N28_20545.
- Dodecanoyl-[acyl-carrier protein] + Malonyl-[acyl-carrier protein] => 3-Oxotetradecanoyl-[acp]. Dodecanoyl-[acyl-carrier protein] + Malonyl-[acyl-carrier protein] <=> 3-Oxotetradecanoyl-[acp] + CO2 + Acyl-carrier protein (R04726, EC 2.3.1.179). Catalysed by 3-oxoacyl-[acyl-carrier-protein] synthase II: fabF.
- 3-Oxotetradecanoyl-[acp] => (3R)-3-Hydroxytetradecanoyl-[acyl-carrier protein]. (3R)-3-Hydroxytetradecanoyl-[acyl-carrier protein] + NADP+ <=> 3-Oxotetradecanoyl-[acp] + NADPH + H+ (R04566, EC 1.1.1.100). Catalysed by 3-oxoacyl-[acyl-carrier protein] reductase: K3N28_07280, fabG, K3N28_20545.
- Tetradecanoyl-[acp] + Malonyl-[acyl-carrier protein] => 3-Oxohexadecanoyl-[acp]. Tetradecanoyl-[acp] + Malonyl-[acyl-carrier protein] <=> 3-Oxohexadecanoyl-[acp] + CO2 + Acyl-carrier protein (R04968, EC 2.3.1.179). Catalysed by 3-oxoacyl-[acyl-carrier-protein] synthase II: fabF.
- 3-Oxohexadecanoyl-[acp] => (3R)-3-Hydroxypalmitoyl-[acyl-carrier protein]. (3R)-3-Hydroxypalmitoyl-[acyl-carrier protein] + NADP+ <=> 3-Oxohexadecanoyl-[acp] + NADPH + H+ (R04543, EC 1.1.1.100). Catalysed by 3-oxoacyl-[acyl-carrier protein] reductase: K3N28_07280, fabG, K3N28_20545.
- Hexadecanoic acid => Palmitoyl-CoA. ATP + Hexadecanoic acid + CoA <=> AMP + Palmitoyl-CoA + Diphosphate (R01280, EC 6.2.1.3). Catalysed by long-chain-fatty-acid---CoA ligase: K3N28_03385, K3N28_09020, K3N28_21390.
- Hexadecanoyl-[acp] => 3-Oxostearoyl-[acp]. Hexadecanoyl-[acp] + Malonyl-[acyl-carrier protein] <=> 3-Oxostearoyl-[acp] + Acyl-carrier protein + CO2 (R07762, EC 2.3.1.179). Catalysed by 3-oxoacyl-[acyl-carrier-protein] synthase II: fabF.
- 3-Oxostearoyl-[acp] => (3R)-3-Hydroxyoctadecanoyl-[acyl-carrier protein]. 3-Oxostearoyl-[acp] + NADPH + H+ <=> (3R)-3-Hydroxyoctadecanoyl-[acyl-carrier protein] + NADP+ (R07763, EC 1.1.1.100). Catalysed by 3-oxoacyl-[acyl-carrier protein] reductase: K3N28_07280, fabG, K3N28_20545.
- Links Stearoyl-CoA and Oleoyl-CoA. Stearoyl-CoA + 2 Ferrocytochrome b5 + Oxygen + 2 H+ <=> Oleoyl-CoA + 2 Ferricytochrome b5 + 2 H2O (R02222, EC 1.14.19.1). Catalysed by stearoyl-CoA desaturase (Delta-9 desaturase): K3N28_02025.

The pathway described above: Fatty acid metabolism - Glycomyces sp. TRM65418
KEGG pathway gly01212
Class: Pathway map

Modules complete in this genome:
- beta-Oxidation, acyl-CoA synthesis (M00086)
